Organism: Homo sapiens
Category: Metabolite Pathway / Metabolic

Description:
A triglyceride (TG, triacylglycerol, TAG, or triacylglyceride) is an ester derived from glycerol and three fatty acids. Triglycerides are the main constituents of body fat in humans and other animals, as well as vegetable fat. They are also present in the blood to enable the bidirectional transference of adipose fat and blood glucose from the liver, and are a major component of human skin oils. (Wikipedia) De novo biosynthesis of triglycerides is also known as the phosphatidic acid pathway, and it is mainly associated with the liver and adipose tissue. All membrane-localized enzymes are coloured dark green in the image. First, dihydroxyacetone phosphate (or glycerone phosphate) from glycolysis is used by the cytosolic enzyme glycerol-3-phosphate dehydrogenase [NAD(+)] to synthesize sn-glycerol 3-phosphate. Second, the mitochondrial outer membrane enzyme glycerol-3-phosphate acyltransferase esterifies an acyl-group to the sn-1 position of sn-glycerol 3-phosphate to form 1-acyl-sn-glycerol 3-phosphate (lysophosphatidic acid or LPA). The next three steps are localized to the endoplasmic reticulum membrane. The enzyme 1-acyl-sn-glycerol-3-phosphate acyltransferase converts LPA into phosphatidic acid (1,2-diacyl-sn-glycerol 3-phosphate) by esterifying an acyl-group to the sn-2 position of the glycerol backbone. Next, magnesium-dependent phosphatidate phosphatase catalyzes the conversion of phosphatidic acid into diacylglycerol. Last, the enzyme diacylglycerol O-acyltransferase synthesizes triacylglycerol from diacylglycerol and a fatty acyl-CoA.

Reactions and transport:
1. NADH + Dihydroxyacetone phosphate + Hydrogen Ion => NAD + Glycerol 3-phosphate; catalysed by Glycerol-3-phosphate dehydrogenase [NAD(+)], cytoplasmic (GPD1)
2. Decanoyl-CoA + Glycerol 3-phosphate => Coenzyme A + LPA(10:0/0:0); catalysed by Glycerol-3-phosphate acyltransferase 1, mitochondrial (GPAM)
3. Eicosanoyl-CoA + LPA(10:0/0:0) => Coenzyme A + PA(10:0/20:0); catalysed by 1-acyl-sn-glycerol-3-phosphate acyltransferase alpha (AGPAT1)
4. Water + PA(10:0/20:0) => DG(10:0/20:0/0:0) + Phosphate; catalysed by Phosphatidate phosphatase LPIN1 (LPIN1)
5. DG(10:0/20:0/0:0) + Heptadecanoyl-CoA => Coenzyme A + TG(10:0/20:0/17:0); catalysed by Diacylglycerol O-acyltransferase 1 (DGAT1)

Linked pathways:
Glycolysis via Dihydroxyacetone phosphate

Proteins:
Glycerol-3-phosphate acyltransferase 1, mitochondrial (GPAM, Q9HCL2); Glycerol-3-phosphate dehydrogenase [NAD(+)], cytoplasmic (GPD1, P21695); 1-acyl-sn-glycerol-3-phosphate acyltransferase alpha (AGPAT1, Q99943); Diacylglycerol O-acyltransferase 1 (DGAT1, O75907); Phosphatidate phosphatase LPIN1 (LPIN1, Q14693)

Metabolites:
Coenzyme A; DG(10:0/20:0/0:0); Decanoyl-CoA; Dihydroxyacetone phosphate; Eicosanoyl-CoA; Glycerol 3-phosphate; Heptadecanoyl-CoA; Hydrogen Ion; LPA(10:0/0:0); NAD; NADH; PA(10:0/20:0); Phosphate; TG(10:0/20:0/17:0); Water

References:
PMID 18238778, PMID 21873652, PMID 16214399, PMID 8944226, PMID 24549054, PMID 7772607, PMID 14702039, PMID 17974005

Pathway: De Novo Triacylglycerol Biosynthesis TG(10:0/20:0/17:0) (SMP0026944, PW027819)